# Biosynthesis of amino acids - Vibrio aquimaris
KEGG pathway vaq01230
Organism: Vibrio aquimaris (Prokaryotes > Bacteria > other Gammaproteobacteria > Vibrio)
Projected from a reference pathway through KEGG orthologs, so not all of it need apply to this organism.
Only part of this genome's gene assignments is listed here.
Class: Pathway map

[Valine/isoleucine biosynthesis, pyruvate => valine / 2-oxobutanoate => isoleucine (module M00019, complete in this genome)]
Step 1: Pyruvate => (S)-2-Acetolactate. (S)-2-Acetolactate + CO2 <=> 2 Pyruvate (R00226, EC 2.2.1.6). Catalysed by acetolactate synthase I/II/III large subunit: ilvG (FIV01_00245), ilvI (FIV01_02265); acetolactate synthase I/III small subunit: ilvH (FIV01_02270); acetolactate synthase II small subunit: ilvM (FIV01_00240).
Step 2: (S)-2-Acetolactate <=> 3-Hydroxy-3-methyl-2-oxobutanoic acid (R05071, EC 1.1.1.86). Catalysed by ketol-acid reductoisomerase: ilvC (FIV01_14250).
Step 3: 3-Hydroxy-3-methyl-2-oxobutanoic acid => (R)-2,3-Dihydroxy-3-methylbutanoate. (R)-2,3-Dihydroxy-3-methylbutanoate + NADP+ <=> 3-Hydroxy-3-methyl-2-oxobutanoic acid + NADPH + H+ (R04440, EC 1.1.1.86). Catalysed by ketol-acid reductoisomerase: ilvC.
- Alternative to steps 2-3: (S)-2-Acetolactate => (R)-2,3-Dihydroxy-3-methylbutanoate. (R)-2,3-Dihydroxy-3-methylbutanoate + NADP+ <=> (S)-2-Acetolactate + NADPH + H+ (R04439, EC 1.1.1.86). Catalysed by ketol-acid reductoisomerase: ilvC.
Step 4: (R)-2,3-Dihydroxy-3-methylbutanoate => 3-Methyl-2-oxobutanoic acid. (R)-2,3-Dihydroxy-3-methylbutanoate <=> 3-Methyl-2-oxobutanoic acid + H2O (R04441, EC 4.2.1.9). Catalysed by dihydroxy-acid dehydratase: ilvD (FIV01_00230).
Step 5: 3-Methyl-2-oxobutanoic acid <=> L-Valine. L-Valine + 2-Oxoglutarate <=> 3-Methyl-2-oxobutanoic acid + L-Glutamate (R01214, EC 2.6.1.42). Catalysed by branched-chain amino acid aminotransferase: ilvE (FIV01_00235).
Step 6: New starting compound: 2-Oxobutanoate => (S)-2-Aceto-2-hydroxybutanoate. Pyruvate + 2-Oxobutanoate <=> (S)-2-Aceto-2-hydroxybutanoate + CO2 (R08648, EC 2.2.1.6). Catalysed by acetolactate synthase I/II/III large subunit: ilvG, ilvI; acetolactate synthase I/III small subunit: ilvH; acetolactate synthase II small subunit: ilvM.
Step 7: (S)-2-Aceto-2-hydroxybutanoate <=> (R)-3-Hydroxy-3-methyl-2-oxopentanoate (R05069, EC 1.1.1.86). Catalysed by ketol-acid reductoisomerase: ilvC.
Step 8: (R)-3-Hydroxy-3-methyl-2-oxopentanoate => (R)-2,3-Dihydroxy-3-methylpentanoate. (R)-2,3-Dihydroxy-3-methylpentanoate + NADP+ <=> (R)-3-Hydroxy-3-methyl-2-oxopentanoate + NADPH + H+ (R05068, EC 1.1.1.86). Catalysed by ketol-acid reductoisomerase: ilvC.
Step 9: (R)-2,3-Dihydroxy-3-methylpentanoate => (S)-3-Methyl-2-oxopentanoic acid. (R)-2,3-Dihydroxy-3-methylpentanoate <=> (S)-3-Methyl-2-oxopentanoic acid + H2O (R05070, EC 4.2.1.9). Catalysed by dihydroxy-acid dehydratase: ilvD.
Step 10: (S)-3-Methyl-2-oxopentanoic acid <=> L-Isoleucine. L-Isoleucine + 2-Oxoglutarate <=> (S)-3-Methyl-2-oxopentanoic acid + L-Glutamate (R02199, EC 2.6.1.42). Catalysed by branched-chain amino acid aminotransferase: ilvE.

[Lysine biosynthesis, succinyl-DAP pathway, aspartate => lysine (module M00016, complete in this genome)]
Step 1: L-Aspartate => 4-Phospho-L-aspartate. ATP + L-Aspartate <=> ADP + 4-Phospho-L-aspartate (R00480, EC 2.7.2.4). Catalysed by aspartate kinase: lysC1 (FIV01_01685), lysC2 (FIV01_12675), FIV01_18730; bifunctional aspartokinase / homoserine dehydrogenase 1: thrA (FIV01_02520); bifunctional aspartokinase / homoserine dehydrogenase 2: metL (FIV01_00970).
Step 2: 4-Phospho-L-aspartate => L-Aspartate 4-semialdehyde. L-Aspartate 4-semialdehyde + Orthophosphate + NADP+ <=> 4-Phospho-L-aspartate + NADPH + H+ (R02291, EC 1.2.1.11). Catalysed by aspartate-semialdehyde dehydrogenase: asd1 (FIV01_05050), asd2 (FIV01_10540).
Step 3: L-Aspartate 4-semialdehyde => (2S,4S)-4-Hydroxy-2,3,4,5-tetrahydrodipicolinate. L-Aspartate 4-semialdehyde + Pyruvate <=> (2S,4S)-4-Hydroxy-2,3,4,5-tetrahydrodipicolinate + H2O (R10147, EC 4.3.3.7). Catalysed by 4-hydroxy-tetrahydrodipicolinate synthase: dapA1 (FIV01_04180), dapA2 (FIV01_17835).
Step 4: (2S,4S)-4-Hydroxy-2,3,4,5-tetrahydrodipicolinate => 2,3,4,5-Tetrahydrodipicolinate. 2,3,4,5-Tetrahydrodipicolinate + NAD+ + H2O <=> (2S,4S)-4-Hydroxy-2,3,4,5-tetrahydrodipicolinate + NADH + H+ (R04198, EC 1.17.1.8). Catalysed by 4-hydroxy-tetrahydrodipicolinate reductase: dapB (FIV01_11740). Alternatively: 2,3,4,5-Tetrahydrodipicolinate + NADP+ + H2O <=> (2S,4S)-4-Hydroxy-2,3,4,5-tetrahydrodipicolinate + NADPH + H+ (R04199, EC 1.17.1.8). Catalysed by 4-hydroxy-tetrahydrodipicolinate reductase: dapB.
Step 5: 2,3,4,5-Tetrahydrodipicolinate => N-Succinyl-2-L-amino-6-oxoheptanedioate. Succinyl-CoA + 2,3,4,5-Tetrahydrodipicolinate + H2O <=> CoA + N-Succinyl-2-L-amino-6-oxoheptanedioate (R04365, EC 2.3.1.117). Catalysed by 2,3,4,5-tetrahydropyridine-2,6-dicarboxylate N-succinyltransferase: dapD (FIV01_02930).
Step 6: N-Succinyl-2-L-amino-6-oxoheptanedioate => N-Succinyl-LL-2,6-diaminoheptanedioate. N-Succinyl-LL-2,6-diaminoheptanedioate + 2-Oxoglutarate <=> N-Succinyl-2-L-amino-6-oxoheptanedioate + L-Glutamate (R04475, EC 2.6.1.17). Catalysed by acetylornithine/N-succinyldiaminopimelate aminotransferase: aruC (FIV01_13475).
Step 7: N-Succinyl-LL-2,6-diaminoheptanedioate => LL-2,6-Diaminoheptanedioate. N-Succinyl-LL-2,6-diaminoheptanedioate + H2O <=> Succinate + LL-2,6-Diaminoheptanedioate (R02734, EC 3.5.1.18). Catalysed by succinyl-diaminopimelate desuccinylase: dapE (FIV01_10765).
Step 8: LL-2,6-Diaminoheptanedioate <=> meso-2,6-Diaminoheptanedioate (R02735, EC 5.1.1.7). Catalysed by diaminopimelate epimerase: dapF (FIV01_13930).
Step 9: meso-2,6-Diaminoheptanedioate => L-Lysine. meso-2,6-Diaminoheptanedioate <=> L-Lysine + CO2 (R00451, EC 4.1.1.20). Catalysed by diaminopimelate decarboxylase: btrK (FIV01_05165), lysA (FIV01_13935).

[Methionine biosynthesis, aspartate => homoserine => methionine (module M00017, complete in this genome)]
Step 1: L-Aspartate => 4-Phospho-L-aspartate. Reaction R00480 (lysC1, lysC2, FIV01_18730, thrA, metL), as in step 1 of module M00016.
Step 2: 4-Phospho-L-aspartate => L-Aspartate 4-semialdehyde. Reaction R02291 (asd1, asd2), as in step 2 of module M00016.
Step 3: L-Aspartate 4-semialdehyde => L-Homoserine. L-Homoserine + NAD+ <=> L-Aspartate 4-semialdehyde + NADH + H+ (R01773, EC 1.1.1.3). Catalysed by bifunctional aspartokinase / homoserine dehydrogenase 1: thrA; bifunctional aspartokinase / homoserine dehydrogenase 2: metL. Alternatively: L-Homoserine + NADP+ <=> L-Aspartate 4-semialdehyde + NADPH + H+ (R01775, EC 1.1.1.3). Catalysed by bifunctional aspartokinase / homoserine dehydrogenase 1: thrA; bifunctional aspartokinase / homoserine dehydrogenase 2: metL.
Step 4: L-Homoserine => O-Succinyl-L-homoserine. Succinyl-CoA + L-Homoserine <=> CoA + O-Succinyl-L-homoserine (R01777, EC 2.3.1.46). Catalysed by homoserine O-succinyltransferase/O-acetyltransferase: metA (FIV01_06810).
Step 5: O-Succinyl-L-homoserine => L-Cystathionine. O-Succinyl-L-homoserine + L-Cysteine <=> L-Cystathionine + Succinate (R03260, EC 2.5.1.48). Catalysed by cystathionine gamma-synthase: metB (FIV01_00975).
Step 6: From the product of step 3: L-Homoserine => O-Phospho-L-homoserine. ATP + L-Homoserine <=> ADP + O-Phospho-L-homoserine (R01771, EC 2.7.1.39). Catalysed by homoserine kinase: thrB (FIV01_02525).
Step 7: O-Phospho-L-homoserine => L-Cystathionine. Reaction R13363.
Step 8: L-Cystathionine => L-Homocysteine. L-Cystathionine + H2O <=> L-Homocysteine + Ammonia + Pyruvate (R01286, EC 4.4.1.13). Catalysed by cysteine-S-conjugate beta-lyase: metC (FIV01_06225).
Step 9: L-Homocysteine => L-Methionine. 5-Methyltetrahydrofolate + L-Homocysteine <=> Tetrahydrofolate + L-Methionine (R00946, EC 2.1.1.13). Catalysed by 5-methyltetrahydrofolate--homocysteine methyltransferase: metH (FIV01_13010). Alternatively: 5-Methyltetrahydropteroyltri-L-glutamate + L-Homocysteine <=> Tetrahydropteroyltri-L-glutamate + L-Methionine (R04405, EC 2.1.1.14). Catalysed by 5-methyltetrahydropteroyltriglutamate--homocysteine methyltransferase: metE (FIV01_08960).

[Histidine biosynthesis, PRPP => histidine (module M00026, complete in this genome)]
Step 1: 5-Phospho-alpha-D-ribose 1-diphosphate => 1-(5-Phospho-D-ribosyl)-ATP. 1-(5-Phospho-D-ribosyl)-ATP + Diphosphate <=> ATP + 5-Phospho-alpha-D-ribose 1-diphosphate (R01071, EC 2.4.2.17). Catalysed by ATP phosphoribosyltransferase: hisG (FIV01_06070).
Step 2: 1-(5-Phospho-D-ribosyl)-ATP => Phosphoribosyl-AMP. 1-(5-Phospho-D-ribosyl)-ATP + H2O <=> Phosphoribosyl-AMP + Diphosphate (R04035, EC 3.6.1.31). Catalysed by phosphoribosyl-AMP cyclohydrolase / phosphoribosyl-ATP pyrophosphohydrolase: hisE (FIV01_06105).
Step 3: Phosphoribosyl-AMP => 5-(5-Phospho-D-ribosylaminoformimino)-1-(5-phosphoribosyl)-imidazole-4-carboxamide. Phosphoribosyl-AMP + H2O <=> 5-(5-Phospho-D-ribosylaminoformimino)-1-(5-phosphoribosyl)-imidazole-4-carboxamide (R04037, EC 3.5.4.19). Catalysed by phosphoribosyl-AMP cyclohydrolase / phosphoribosyl-ATP pyrophosphohydrolase: hisE.
Step 4: 5-(5-Phospho-D-ribosylaminoformimino)-1-(5-phosphoribosyl)-imidazole-4-carboxamide <=> N-(5'-Phospho-D-1'-ribulosylformimino)-5-amino-1-(5''-phospho-D-ribosyl)-4-imidazolecarboxamide (R04640, EC 5.3.1.16). Catalysed by phosphoribosylformimino-5-aminoimidazole carboxamide ribotide isomerase: hisA (FIV01_06095).
Step 5: N-(5'-Phospho-D-1'-ribulosylformimino)-5-amino-1-(5''-phospho-D-ribosyl)-4-imidazolecarboxamide => D-erythro-1-(Imidazol-4-yl)glycerol 3-phosphate. N-(5'-Phospho-D-1'-ribulosylformimino)-5-amino-1-(5''-phospho-D-ribosyl)-4-imidazolecarboxamide + L-Glutamine <=> D-erythro-1-(Imidazol-4-yl)glycerol 3-phosphate + 1-(5'-Phosphoribosyl)-5-amino-4-imidazolecarboxamide + L-Glutamate (R04558, EC 4.3.2.10). Catalysed by imidazole glycerol-phosphate synthase subunit HisF: hisF (FIV01_06100); imidazole glycerol-phosphate synthase subunit HisH: hisH (FIV01_06090).
Step 6: D-erythro-1-(Imidazol-4-yl)glycerol 3-phosphate => 3-(Imidazol-4-yl)-2-oxopropyl phosphate. D-erythro-1-(Imidazol-4-yl)glycerol 3-phosphate <=> 3-(Imidazol-4-yl)-2-oxopropyl phosphate + H2O (R03457, EC 4.2.1.19). Catalysed by imidazoleglycerol-phosphate dehydratase / histidinol-phosphatase: hisB (FIV01_06085).
Step 7: 3-(Imidazol-4-yl)-2-oxopropyl phosphate => L-Histidinol phosphate. L-Histidinol phosphate + 2-Oxoglutarate <=> 3-(Imidazol-4-yl)-2-oxopropyl phosphate + L-Glutamate (R03243, EC 2.6.1.9). Catalysed by histidinol-phosphate aminotransferase: hisC (FIV01_06080).
Step 8: L-Histidinol phosphate => L-Histidinol. L-Histidinol phosphate + H2O <=> L-Histidinol + Orthophosphate (R03013, EC 3.1.3.15). Catalysed by imidazoleglycerol-phosphate dehydratase / histidinol-phosphatase: hisB.
Step 9: L-Histidinol => L-Histidinal. L-Histidinol + NAD+ <=> L-Histidinal + NADH + H+ (R03012, EC 1.1.1.23). Catalysed by histidinol dehydrogenase: hisD (FIV01_06075).
Step 10: L-Histidinal => L-Histidine. L-Histidinal + H2O + NAD+ <=> L-Histidine + NADH + H+ (R01163, EC 1.1.1.23). Catalysed by histidinol dehydrogenase: hisD.

[Shikimate pathway, phosphoenolpyruvate + erythrose-4P => chorismate (module M00022, complete in this genome)]
Step 1: Phosphoenolpyruvate + D-Erythrose 4-phosphate => 2-Dehydro-3-deoxy-D-arabino-heptonate 7-phosphate. Phosphoenolpyruvate + D-Erythrose 4-phosphate + H2O <=> 2-Dehydro-3-deoxy-D-arabino-heptonate 7-phosphate + Orthophosphate (R01826, EC 2.5.1.54). Catalysed by 3-deoxy-7-phosphoheptulonate synthase: aroF (FIV01_02705), aroG1 (FIV01_07065), aroG2 (FIV01_17300).
Step 2: 2-Dehydro-3-deoxy-D-arabino-heptonate 7-phosphate => 3-Dehydroquinate. 2-Dehydro-3-deoxy-D-arabino-heptonate 7-phosphate <=> 3-Dehydroquinate + Orthophosphate (R03083, EC 4.2.3.4). Catalysed by 3-dehydroquinate synthase: aroB (FIV01_01155).
Step 3: 3-Dehydroquinate => 3-Dehydroshikimate. 3-Dehydroquinate <=> 3-Dehydroshikimate + H2O (R03084, EC 4.2.1.10). Catalysed by 3-dehydroquinate dehydratase II: aroQ (FIV01_13590).
Step 4: 3-Dehydroshikimate => Shikimate. Shikimate + NADP+ <=> 3-Dehydroshikimate + NADPH + H+ (R02413, EC 1.1.1.25). Catalysed by shikimate dehydrogenase: aroE (FIV01_00360).
Step 5: Shikimate => Shikimate 3-phosphate. ATP + Shikimate <=> ADP + Shikimate 3-phosphate (R02412, EC 2.7.1.71). Catalysed by shikimate kinase: aroK (FIV01_01150).
Step 6: Shikimate 3-phosphate => 5-O-(1-Carboxyvinyl)-3-phosphoshikimate. Phosphoenolpyruvate + Shikimate 3-phosphate <=> Orthophosphate + 5-O-(1-Carboxyvinyl)-3-phosphoshikimate (R03460, EC 2.5.1.19). Catalysed by 3-phosphoshikimate 1-carboxyvinyltransferase: aroA (FIV01_05370).
Step 7: 5-O-(1-Carboxyvinyl)-3-phosphoshikimate => Chorismate. 5-O-(1-Carboxyvinyl)-3-phosphoshikimate <=> Chorismate + Orthophosphate (R01714, EC 4.2.3.5). Catalysed by chorismate synthase: aroC (FIV01_10590).

[Tryptophan biosynthesis, chorismate => tryptophan (module M00023, complete in this genome)]
Step 1: Chorismate => Anthranilate. Chorismate + Ammonia <=> Anthranilate + Pyruvate + H2O (R00985, EC 4.1.3.27). Catalysed by anthranilate synthase component I: trpE (FIV01_08800); anthranilate synthase component II: trpGD1 (FIV01_08805). Alternatively: Chorismate + L-Glutamine <=> Anthranilate + Pyruvate + L-Glutamate (R00986, EC 4.1.3.27). Catalysed by anthranilate synthase component I: trpE; anthranilate synthase component II: trpGD1.
Step 2: Anthranilate => N-(5-Phospho-D-ribosyl)anthranilate. N-(5-Phospho-D-ribosyl)anthranilate + Diphosphate <=> Anthranilate + 5-Phospho-alpha-D-ribose 1-diphosphate (R01073, EC 2.4.2.18). Catalysed by anthranilate phosphoribosyltransferase: trpGD2 (FIV01_08810).
Step 3: N-(5-Phospho-D-ribosyl)anthranilate <=> 1-(2-Carboxyphenylamino)-1-deoxy-D-ribulose 5-phosphate (R03509, EC 5.3.1.24). Catalysed by indole-3-glycerol phosphate synthase / phosphoribosylanthranilate isomerase: trpC (FIV01_08815).
Step 4: 1-(2-Carboxyphenylamino)-1-deoxy-D-ribulose 5-phosphate => Indoleglycerol phosphate. 1-(2-Carboxyphenylamino)-1-deoxy-D-ribulose 5-phosphate <=> Indoleglycerol phosphate + CO2 + H2O (R03508, EC 4.1.1.48). Catalysed by indole-3-glycerol phosphate synthase / phosphoribosylanthranilate isomerase: trpC.
Step 5: Indoleglycerol phosphate => L-Tryptophan. L-Serine + Indoleglycerol phosphate <=> L-Tryptophan + D-Glyceraldehyde 3-phosphate + H2O (R02722, EC 4.2.1.20). Catalysed by tryptophan synthase alpha chain: trpA (FIV01_08825); tryptophan synthase beta chain: trpB (FIV01_08820).

[Glycolysis, core module involving three-carbon compounds (module M00002, complete in this genome)]
Step 1: Glycerone phosphate <=> D-Glyceraldehyde 3-phosphate. D-Glyceraldehyde 3-phosphate <=> Glycerone phosphate (R01015, EC 5.3.1.1). Catalysed by triosephosphate isomerase (TIM): tpiA (FIV01_01250).
Step 2: D-Glyceraldehyde 3-phosphate <=> 3-Phospho-D-glyceroyl phosphate. D-Glyceraldehyde 3-phosphate + Orthophosphate + NAD+ <=> 3-Phospho-D-glyceroyl phosphate + NADH + H+ (R01061, EC 1.2.1.12). Catalysed by glyceraldehyde 3-phosphate dehydrogenase (phosphorylating): gapA (FIV01_05305), gap2 (FIV01_19850).
Step 3: 3-Phospho-D-glyceroyl phosphate <=> 3-Phospho-D-glycerate. ATP + 3-Phospho-D-glycerate <=> ADP + 3-Phospho-D-glyceroyl phosphate (R01512, EC 2.7.2.3). Catalysed by phosphoglycerate kinase: pgk (FIV01_02030).
Step 4: 3-Phospho-D-glycerate <=> 2-Phospho-D-glycerate. 2-Phospho-D-glycerate <=> 3-Phospho-D-glycerate (R01518, EC 5.4.2.12). Catalysed by 2,3-bisphosphoglycerate-independent phosphoglycerate mutase: gpmI (FIV01_01360).
Step 5: 2-Phospho-D-glycerate <=> Phosphoenolpyruvate. 2-Phospho-D-glycerate <=> Phosphoenolpyruvate + H2O (R00658, EC 4.2.1.11). Catalysed by enolase 1/2/3: eno (FIV01_02430).
Step 6: Phosphoenolpyruvate => Pyruvate. ATP + Pyruvate <=> ADP + Phosphoenolpyruvate (R00200, EC 2.7.1.40). Catalysed by pyruvate kinase: pykF (FIV01_02060), pykA (FIV01_09785).

[Ornithine biosynthesis, glutamate => ornithine (module M00028, complete in this genome)]
Step 1: L-Glutamate => N-Acetyl-L-glutamate. Acetyl-CoA + L-Glutamate <=> CoA + N-Acetyl-L-glutamate (R00259, EC 2.3.1.1). Catalysed by argininosuccinate lyase / amino-acid N-acetyltransferase: argH (FIV01_01100); amino-acid N-acetyltransferase: argA (FIV01_03095).
Step 2: N-Acetyl-L-glutamate => N-Acetyl-L-glutamate 5-phosphate. ATP + N-Acetyl-L-glutamate <=> ADP + N-Acetyl-L-glutamate 5-phosphate (R02649, EC 2.7.2.8). Catalysed by acetylglutamate kinase: argB (FIV01_01090).
Step 3: N-Acetyl-L-glutamate 5-phosphate => N-Acetyl-L-glutamate 5-semialdehyde. N-Acetyl-L-glutamate 5-semialdehyde + Orthophosphate + NADP+ <=> N-Acetyl-L-glutamate 5-phosphate + NADPH + H+ (R03443, EC 1.2.1.38). Catalysed by N-acetyl-gamma-glutamyl-phosphate reductase: argC (FIV01_01085).
Step 4: N-Acetyl-L-glutamate 5-semialdehyde => N-Acetylornithine. N-Acetylornithine + 2-Oxoglutarate <=> N-Acetyl-L-glutamate 5-semialdehyde + L-Glutamate (R02283, EC 2.6.1.11). Catalysed by acetylornithine/N-succinyldiaminopimelate aminotransferase: aruC.
Step 5: N-Acetylornithine => L-Ornithine. N-Acetylornithine + H2O <=> Acetate + L-Ornithine (R00669, EC 3.5.1.16). Catalysed by acetylornithine deacetylase: argE (FIV01_01080).

[Pentose phosphate pathway, non-oxidative phase, fructose-6P => ribose-5P (module M00007, complete in this genome)]
Step 1: D-Fructose 6-phosphate + D-Glyceraldehyde 3-phosphate <=> D-Erythrose 4-phosphate + D-Xylulose 5-phosphate (R01067, EC 2.2.1.1). Catalysed by transketolase: tktA1 (FIV01_02010), tktA2 (FIV01_15855).
Step 2: D-Erythrose 4-phosphate + D-Fructose 6-phosphate <=> Sedoheptulose 7-phosphate + D-Glyceraldehyde 3-phosphate. Sedoheptulose 7-phosphate + D-Glyceraldehyde 3-phosphate <=> D-Erythrose 4-phosphate + D-Fructose 6-phosphate (R08575, EC 2.2.1.2). Catalysed by transaldolase: talB (FIV01_15850).
Step 3: Sedoheptulose 7-phosphate + D-Glyceraldehyde 3-phosphate <=> D-Ribose 5-phosphate + D-Xylulose 5-phosphate (R01641, EC 2.2.1.1). Catalysed by transketolase: tktA1, tktA2.
Step 4: D-Xylulose 5-phosphate <=> D-Ribulose 5-phosphate. D-Ribulose 5-phosphate <=> D-Xylulose 5-phosphate (R01529, EC 5.1.3.1). Catalysed by ribulose-phosphate 3-epimerase: rpe (FIV01_01170).
Step 5: D-Ribulose 5-phosphate <=> D-Ribose 5-phosphate. D-Ribose 5-phosphate <=> D-Ribulose 5-phosphate (R01056, EC 5.3.1.6). Catalysed by ribose 5-phosphate isomerase A: rpiA (FIV01_02290).

[Serine biosynthesis, glycerate-3P => serine (module M00020, complete in this genome)]
Step 1: 3-Phospho-D-glycerate <=> 3-Phosphonooxypyruvate. 3-Phospho-D-glycerate + NAD+ <=> 3-Phosphonooxypyruvate + NADH + H+ (R01513, EC 1.1.1.95). Catalysed by D-3-phosphoglycerate dehydrogenase / 2-oxoglutarate reductase: serA (FIV01_02285).
Step 2: 3-Phosphonooxypyruvate <=> O-Phospho-L-serine. O-Phospho-L-serine + 2-Oxoglutarate <=> 3-Phosphonooxypyruvate + L-Glutamate (R04173, EC 2.6.1.52). Catalysed by phosphoserine aminotransferase: serC (FIV01_08990).
Step 3: O-Phospho-L-serine => L-Serine. O-Phospho-L-serine + H2O <=> L-Serine + Orthophosphate (R00582, EC 3.1.3.3). Catalysed by phosphoserine phosphatase: serB (FIV01_11520).

[Phenylalanine biosynthesis, chorismate => phenylpyruvate => phenylalanine (module M00024, complete in this genome)]
Step 1: Chorismate <=> Prephenate (R01715, EC 5.4.99.5). Catalysed by chorismate mutase / prephenate dehydratase: pheA (FIV01_02750); chorismate mutase / prephenate dehydrogenase: tyrA (FIV01_02710).
Step 2: Prephenate => Phenylpyruvate. Prephenate <=> Phenylpyruvate + H2O + CO2 (R01373, EC 4.2.1.51). Catalysed by chorismate mutase / prephenate dehydratase: pheA.
Step 3: Phenylpyruvate => L-Phenylalanine. L-Phenylalanine + 2-Oxoglutarate <=> Phenylpyruvate + L-Glutamate (R00694, EC 2.6.1.1, 2.6.1.57, 2.6.1.9). Catalysed by aspartate aminotransferase: tyrB (FIV01_16365); histidinol-phosphate aminotransferase: hisC; aromatic-amino-acid transaminase: aspC (FIV01_08685).

[Tyrosine biosynthesis, chorismate => HPP => tyrosine (module M00025, complete in this genome)]
Step 1: Chorismate => Prephenate. Reaction R01715 (pheA, tyrA), as in step 1 of module M00024.
Step 2: Prephenate => 3-(4-Hydroxyphenyl)pyruvate. Prephenate + NAD+ <=> 3-(4-Hydroxyphenyl)pyruvate + CO2 + NADH + H+ (R01728, EC 1.3.1.12). Catalysed by chorismate mutase / prephenate dehydrogenase: tyrA.
Step 3: 3-(4-Hydroxyphenyl)pyruvate => L-Tyrosine. L-Tyrosine + 2-Oxoglutarate <=> 3-(4-Hydroxyphenyl)pyruvate + L-Glutamate (R00734, EC 2.6.1.1, 2.6.1.57, 2.6.1.9). Catalysed by aspartate aminotransferase: tyrB; histidinol-phosphate aminotransferase: hisC; aromatic-amino-acid transaminase: aspC.

[Citrate cycle, first carbon oxidation, oxaloacetate => 2-oxoglutarate (module M00010, complete in this genome)]
Step 1: Oxaloacetate + Acetyl-CoA => Citrate. Citrate + CoA <=> Acetyl-CoA + H2O + Oxaloacetate (R00351, EC 2.3.3.1, 2.3.3.5). Catalysed by citrate synthase: gltA2 (FIV01_10930); 2-methylcitrate synthase: prpC (FIV01_06975).
Step 2: Citrate => Isocitrate. Citrate <=> cis-Aconitate + H2O (R01325, EC 4.2.1.3). Catalysed by aconitate hydratase 2 / 2-methylisocitrate dehydratase: acnB (FIV01_12235). Then: Isocitrate <=> cis-Aconitate + H2O (R01900, EC 4.2.1.3). Catalysed by aconitate hydratase 2 / 2-methylisocitrate dehydratase: acnB. Alternatively: Citrate <=> Isocitrate (R01324, EC 4.2.1.3). Catalysed by aconitate hydratase 2 / 2-methylisocitrate dehydratase: acnB.
Step 3: Isocitrate => 2-Oxoglutarate. Isocitrate + NADP+ <=> Oxalosuccinate + NADPH + H+ (R01899, EC 1.1.1.42). Catalysed by isocitrate dehydrogenase: icd2 (FIV01_05510). Then: Oxalosuccinate <=> 2-Oxoglutarate + CO2 (R00268, EC 1.1.1.42). Catalysed by isocitrate dehydrogenase: icd2. Alternatively: Isocitrate + NADP+ <=> 2-Oxoglutarate + CO2 + NADPH + H+ (R00267, EC 1.1.1.42). Catalysed by isocitrate dehydrogenase: icd2.

[Proline biosynthesis, glutamate => proline (module M00015, complete in this genome)]
Step 1: L-Glutamate => L-Glutamyl 5-phosphate. ATP + L-Glutamate <=> ADP + L-Glutamyl 5-phosphate (R00239, EC 2.7.2.11). Catalysed by glutamate 5-kinase: proB (FIV01_11310).
Step 2: L-Glutamyl 5-phosphate => L-Glutamate 5-semialdehyde. L-Glutamate 5-semialdehyde + Orthophosphate + NADP+ <=> L-Glutamyl 5-phosphate + NADPH + H+ (R03313, EC 1.2.1.41). Catalysed by glutamate-5-semialdehyde dehydrogenase: proA (FIV01_11305).
Step 3: L-Glutamate 5-semialdehyde => (S)-1-Pyrroline-5-carboxylate. L-Glutamate 5-semialdehyde <=> (S)-1-Pyrroline-5-carboxylate + H2O (R03314). Non-enzymatic.
Step 4: (S)-1-Pyrroline-5-carboxylate => L-Proline. L-Proline + NADP+ <=> (S)-1-Pyrroline-5-carboxylate + NADPH + H+ (R01251, EC 1.5.1.2). Catalysed by pyrroline-5-carboxylate reductase: proC (FIV01_01950).

[Arginine biosynthesis, ornithine => arginine (module M00844, complete in this genome)]
Step 1: Carbamoyl phosphate + L-Ornithine => L-Citrulline. Carbamoyl phosphate + L-Ornithine <=> Orthophosphate + L-Citrulline (R01398, EC 2.1.3.3). Catalysed by ornithine carbamoyltransferase: argF1 (FIV01_12775), argF2 (FIV01_13525).
Step 2: L-Citrulline + L-Aspartate => N-(L-Arginino)succinate. ATP + L-Citrulline + L-Aspartate <=> AMP + Diphosphate + N-(L-Arginino)succinate (R01954, EC 6.3.4.5). Catalysed by argininosuccinate synthase: argG (FIV01_01095).
Step 3: N-(L-Arginino)succinate => L-Arginine + Fumarate. N-(L-Arginino)succinate <=> Fumarate + L-Arginine (R01086, EC 4.3.2.1). Catalysed by argininosuccinate lyase / amino-acid N-acetyltransferase: argH.

[Cysteine biosynthesis, serine => cysteine (module M00021, complete in this genome)]
Step 1: L-Serine => O-Acetyl-L-serine. L-Serine + Acetyl-CoA <=> O-Acetyl-L-serine + CoA (R00586, EC 2.3.1.30). Catalysed by serine O-acetyltransferase: cysE (FIV01_01065).
Step 2: O-Acetyl-L-serine + Hydrogen sulfide => L-Cysteine. O-Acetyl-L-serine + Hydrogen sulfide <=> L-Cysteine + Acetate (R00897, EC 2.5.1.47). Catalysed by cysteine synthase: cysK2 (FIV01_03650), cysK3 (FIV01_09620), cysK4 (FIV01_18620).

[Isoleucine biosynthesis, pyruvate => 2-oxobutanoate (module M00535, partly present)]
Step 1: Pyruvate => (R)-2-Methylmalate. Reaction R07399.
Step 2: (R)-2-Methylmalate => 2-Methylmaleate. (R)-2-Methylmalate <=> 2-Methylmaleate + H2O (R03896, EC 4.2.1.35). Catalysed by 3-isopropylmalate/(R)-2-methylmalate dehydratase large subunit: leuC (FIV01_02235); 3-isopropylmalate/(R)-2-methylmalate dehydratase small subunit: leuD1 (FIV01_02230).
Step 3: 2-Methylmaleate => D-erythro-3-Methylmalate. 2-Methylmaleate + H2O <=> D-erythro-3-Methylmalate (R03898, EC 4.2.1.35). Catalysed by 3-isopropylmalate/(R)-2-methylmalate dehydratase large subunit: leuC; 3-isopropylmalate/(R)-2-methylmalate dehydratase small subunit: leuD1.
Step 4: D-erythro-3-Methylmalate => 2-Oxobutanoate. 2-Oxobutanoate + CO2 + NADH + H+ <=> D-erythro-3-Methylmalate + NAD+ (R00994, EC 1.1.1.85). Catalysed by 3-isopropylmalate dehydrogenase: leuB (FIV01_02240).

[Cysteine biosynthesis, methionine => cysteine (module M00609, partly present)]
Step 1: L-Methionine => S-Adenosyl-L-methionine. Orthophosphate + Diphosphate + S-Adenosyl-L-methionine <=> ATP + L-Methionine + H2O (R00177, EC 2.5.1.6). Catalysed by S-adenosylmethionine synthetase: metK (FIV01_02005).
Step 2: S-Adenosyl-L-methionine => S-Adenosyl-L-homocysteine. Reaction R10404.
Step 3: S-Adenosyl-L-homocysteine => S-Ribosyl-L-homocysteine. S-Adenosyl-L-homocysteine + H2O <=> S-Ribosyl-L-homocysteine + Adenine (R00194, EC 3.2.2.9). Catalysed by adenosylhomocysteine nucleosidase: mtnN (FIV01_02545).
Step 4: S-Ribosyl-L-homocysteine => L-Homocysteine. S-Ribosyl-L-homocysteine <=> (S)-4,5-Dihydroxypentane-2,3-dione + L-Homocysteine (R01291, EC 4.4.1.21). Catalysed by S-ribosylhomocysteine lyase: luxS (FIV01_12605).
Step 5: L-Homocysteine => L-Cystathionine. Reaction R10305.
Step 6: L-Cystathionine => L-Cysteine. Reaction R01001.

[Formaldehyde assimilation, ribulose monophosphate pathway (module M00345, partly present)]
Step 1: D-Ribulose 5-phosphate + Formaldehyde <=> D-arabino-Hex-3-ulose 6-phosphate. Reaction R05338.
Step 2: D-arabino-Hex-3-ulose 6-phosphate <=> D-Fructose 6-phosphate. Reaction R05339.
Step 3: D-Fructose 6-phosphate <=> D-Fructose 1,6-bisphosphate. ATP + D-Fructose 6-phosphate <=> ADP + D-Fructose 1,6-bisphosphate (R00756, EC 2.7.1.11). Catalysed by 6-phosphofructokinase 1: pfkA (FIV01_01215).
Step 4: D-Fructose 1,6-bisphosphate <=> D-Glyceraldehyde 3-phosphate. D-Fructose 1,6-bisphosphate <=> Glycerone phosphate + D-Glyceraldehyde 3-phosphate (R01068, EC 4.1.2.13). Catalysed by fructose-bisphosphate aldolase, class II: fbaA (FIV01_02035).

[Further reactions]
- N-Acetyl-L-citrulline => L-Citrulline. N-Acetyl-L-citrulline + H2O <=> Acetate + L-Citrulline (R09107, EC 3.5.1.16). Catalysed by acetylornithine deacetylase: argE.
- L-Threonine => 2-Oxobutanoate. L-Threonine <=> 2-Oxobutanoate + Ammonia (R00996, EC 4.3.1.19). Catalysed by threonine dehydratase: ilvA (FIV01_00225).
- O-Phospho-L-homoserine => L-Threonine. O-Phospho-L-homoserine + H2O <=> L-Threonine + Orthophosphate (R01466, EC 4.2.3.1). Catalysed by threonine synthase: thrC (FIV01_02530).
- Prephenate => L-Arogenate. Oxaloacetate + L-Arogenate <=> L-Aspartate + Prephenate (R01731, EC 2.6.1.57). Catalysed by aromatic-amino-acid transaminase: aspC.
- L-Arogenate => L-Phenylalanine. L-Arogenate <=> L-Phenylalanine + H2O + CO2 (R00691, EC 4.2.1.51). Catalysed by chorismate mutase / prephenate dehydratase: pheA.
- D-Ribose 5-phosphate => 5-Phospho-alpha-D-ribose 1-diphosphate. ATP + D-Ribose 5-phosphate <=> AMP + 5-Phospho-alpha-D-ribose 1-diphosphate (R01049, EC 2.7.6.1). Catalysed by ribose-phosphate pyrophosphokinase: prs (FIV01_04000).
- L-Aspartate 4-semialdehyde => L-2,4-Diaminobutanoate. L-Glutamate + L-Aspartate 4-semialdehyde <=> 2-Oxoglutarate + L-2,4-Diaminobutanoate (R06977, EC 2.6.1.76). Catalysed by diaminobutyrate-2-oxoglutarate transaminase: dat (FIV01_08115), ectB (FIV01_16670).
- 3-Methyl-2-oxobutanoic acid => alpha-Isopropylmalate. alpha-Isopropylmalate + CoA <=> Acetyl-CoA + 3-Methyl-2-oxobutanoic acid + H2O (R01213, EC 2.3.3.13). Catalysed by 2-isopropylmalate synthase: leuA (FIV01_02245).
- alpha-Isopropylmalate => (2R,3S)-3-Isopropylmalate. (2R,3S)-3-Isopropylmalate <=> alpha-Isopropylmalate (R10170, EC 4.2.1.33). Catalysed by 3-isopropylmalate/(R)-2-methylmalate dehydratase large subunit: leuC; 3-isopropylmalate/(R)-2-methylmalate dehydratase small subunit: leuD1.
- (2R,3S)-3-Isopropylmalate => 4-Methyl-2-oxopentanoate. (2R,3S)-3-Isopropylmalate + NAD+ <=> 4-Methyl-2-oxopentanoate + CO2 + NADH + H+ (R10052, EC 1.1.1.85). Catalysed by 3-isopropylmalate dehydrogenase: leuB.
- L-Aspartate <=> Oxaloacetate. L-Aspartate + 2-Oxoglutarate <=> Oxaloacetate + L-Glutamate (R00355, EC 2.6.1.1). Catalysed by aspartate aminotransferase: tyrB.
- L-Aspartate => L-Asparagine. ATP + L-Aspartate + L-Glutamine + H2O <=> AMP + Diphosphate + L-Asparagine + L-Glutamate (R00578, EC 6.3.5.4). Catalysed by asparagine synthase (glutamine-hydrolysing): asnB (FIV01_11005).
- L-Glutamate => L-Glutamine. ATP + L-Glutamate + Ammonia <=> ADP + Orthophosphate + L-Glutamine (R00253, EC 6.3.1.2). Catalysed by glutamine synthetase: glnA (FIV01_00440).
- L-Glutamine => L-Glutamate. 2 L-Glutamate + NADP+ <=> L-Glutamine + 2-Oxoglutarate + NADPH + H+ (R00114, EC 1.4.1.13). Catalysed by glutamate synthase (NADPH) large chain: gltB (FIV01_11960); glutamate synthase (NADPH) small chain: gltD (FIV01_11965).
- L-Threonine <=> Glycine. L-Threonine <=> Glycine + Acetaldehyde (R00751, EC 4.1.2.48). Catalysed by threonine aldolase: ltaE (FIV01_14755).
- Glycine <=> L-Serine. 5,10-Methylenetetrahydrofolate + Glycine + H2O <=> Tetrahydrofolate + L-Serine (R00945, EC 2.1.2.1). Catalysed by glycine hydroxymethyltransferase: glyA1 (FIV01_03525), glyA2 (FIV01_10225), glyA3 (FIV01_17170).
- L-Serine => Pyruvate. L-Serine <=> Pyruvate + Ammonia (R00220, EC 4.3.1.17, 4.3.1.19). Catalysed by L-serine dehydratase: sdaA1 (FIV01_08635), sdaA2 (FIV01_20495); threonine dehydratase: ilvA.
- 2-Oxoglutarate <=> L-Glutamate. L-Alanine + 2-Oxoglutarate <=> Pyruvate + L-Glutamate (R00258, EC 2.6.1.2). Catalysed by alanine-synthesizing transaminase: alaA (FIV01_09685).
- (S)-1-Pyrroline-5-carboxylate => L-Proline. L-Proline + NAD+ <=> (S)-1-Pyrroline-5-carboxylate + NADH + H+ (R01248, EC 1.5.1.2). Catalysed by pyrroline-5-carboxylate reductase: proC.
- O-Phospho-L-serine => L-Cysteine. O-Phospho-L-serine + Hydrogen sulfide <=> L-Cysteine + Orthophosphate (R07274, EC 2.5.1.47). Catalysed by cysteine synthase: cysK2, cysK3, cysK4.
- L-Phenylalanine => L-Tyrosine. Tetrahydrobiopterin + L-Phenylalanine + Oxygen <=> Dihydrobiopterin + L-Tyrosine + H2O (R01795, EC 1.14.16.1). Catalysed by phenylalanine-4-hydroxylase: phhA (FIV01_20410).
- L-Histidinol => L-Histidine. L-Histidinol + 2 NAD+ + H2O <=> L-Histidine + 2 NADH + 2 H+ (R01158, EC 1.1.1.23). Catalysed by histidinol dehydrogenase: hisD.
- L-Leucine <=> 4-Methyl-2-oxopentanoate. L-Leucine + 2-Oxoglutarate <=> 4-Methyl-2-oxopentanoate + L-Glutamate (R01090, EC 2.6.1.42). Catalysed by branched-chain amino acid aminotransferase: ilvE.

[Modules complete in this genome]
- Valine/isoleucine biosynthesis, pyruvate => valine / 2-oxobutanoate => isoleucine (M00019)
- Serine biosynthesis, glycerate-3P => serine (M00020)
- Cysteine biosynthesis, serine => cysteine (M00021)
- Shikimate pathway, phosphoenolpyruvate + erythrose-4P => chorismate (M00022)
- Tryptophan biosynthesis, chorismate => tryptophan (M00023)
- Phenylalanine biosynthesis, chorismate => phenylpyruvate => phenylalanine (M00024)
- Tyrosine biosynthesis, chorismate => HPP => tyrosine (M00025)
- Histidine biosynthesis, PRPP => histidine (M00026)
- Ornithine biosynthesis, glutamate => ornithine (M00028)
- Citrate cycle, first carbon oxidation, oxaloacetate => 2-oxoglutarate (M00010)
- Glycolysis, core module involving three-carbon compounds (M00002)
- PRPP biosynthesis, ribose-5P => PRPP (M00005)
- Pentose phosphate pathway, non-oxidative phase, fructose-6P => ribose-5P (M00007)
- Proline biosynthesis, glutamate => proline (M00015)
- Lysine biosynthesis, succinyl-DAP pathway, aspartate => lysine (M00016)
- Methionine biosynthesis, aspartate => homoserine => methionine (M00017)
- Threonine biosynthesis, aspartate => homoserine => threonine (M00018)
- Isoleucine biosynthesis, threonine => 2-oxobutanoate => isoleucine (M00570)
- Leucine biosynthesis, 2-oxoisovalerate => 2-oxoisocaproate (M00432)
- Arginine biosynthesis, ornithine => arginine (M00844)
